Pentose phosphate pathway in Acinetobacter baumannii Ab11111
Subsystem of AGORA2 Acinetobacter baumannii Ab11111, a genome-scale metabolic model of Acinetobacter baumannii Ab11111, version 2.01. It holds 16 reactions and 14 genes.

1. Deoxyribokinase (DRBK), EC 2.7.1.15
   ATP + 2-deoxy-D-ribose -> 2-deoxy-D-ribose 5-phosphate(2-) + ADP + H+  (cytosol)
   Genes: W9G_RS13020
   Rhea 30874; KEGG R02750; MetaNetX MNXR97781

2. Sedoheptulose 1,7-bisphosphate D-glyceraldehyde-3-phosphate-lyase (FBA3), EC 4.1.2.13
   Sedoheptulose 1,7-bisphosphate <-> Dihydroxyacetone phosphate + D-Erythrose 4-phosphate  (cytosol)
   Genes: W9G_RS15170
   MetaNetX MNXR2186

3. Transaldolase (TALA), EC 2.2.1.2
   Glyceraldehyde 3-phosphate + Sedoheptulose 7-phosphate <-> D-Erythrose 4-phosphate + D-Fructose 6-phosphate  (cytosol)
   Genes: 1168588.3.1525_41.peg
   KEGG R01827; MetaNetX MNXR104715

4. Transketolase (TKT2), EC 2.2.1.1
   D-Erythrose 4-phosphate + D-xylulose 5-phosphate(2-) <-> D-Fructose 6-phosphate + Glyceraldehyde 3-phosphate  (cytosol)
   Genes: 1168588.3.2202_42.peg or 1168588.3.2928_43.peg or 1168588.3.2929_44.peg
   KEGG R01830; MetaNetX MNXR104869

5. 2-dehydro-3-deoxy-D-gluconate-6-phosphate (EDA_R), EC 4.1.2.14
   2-Dehydro-3-deoxy-D-gluconate 6-phosphate <-> Glyceraldehyde 3-phosphate + Pyruvate  (cytosol)
   Genes: 1168588.3.3383_1.peg
   MetaNetX MNXR55318

6. Transketolase (TKT1), EC 2.2.1.1
   alpha-D-Ribose 5-phosphate + D-xylulose 5-phosphate(2-) <-> Glyceraldehyde 3-phosphate + Sedoheptulose 7-phosphate  (cytosol)
   Genes: 1168588.3.2202_42.peg or 1168588.3.2928_43.peg or 1168588.3.2929_44.peg
   MetaNetX MNXR104868

7. Glucose dehydrogenase (ubiquinone-8 as acceptor), periplasmatic (GLCDepp)
   D-glucose [periplasm] + H2O [periplasm] + Ubiquinone-8 [cytosol] -> D-gluconate [periplasm] + H+ [periplasm] + Ubiquinol-8 [cytosol]

8. gluconokinase (GNK), EC 2.7.1.12
   ATP + D-gluconate -> 6-Phospho-D-gluconate + ADP + H+  (cytosol)
   Genes: W9G_RS21135
   Rhea 19436; KEGG R01737; MetaNetX MNXR100390

9. 6-phosphogluconate dehydratase (EDD), EC 4.2.1.12
   6-Phospho-D-gluconate -> 2-Dehydro-3-deoxy-D-gluconate 6-phosphate + H2O  (cytosol)
   Genes: 1168588.3.3384_2.peg
   MetaNetX MNXR1874

10. beta-D-Glucose:quinone 1-oxoreductase (menaquinone) (GNOXmq)
   beta D-glucose + Menaquinone 8 <-> Gluconolactone + Menaquinol 8  (cytosol)
   Genes: 1168588.3.646_17.peg

11. beta-D-Glucose:quinone 1-oxoreductase (ubiquinone), irreversible (GNOXuqi)
   beta D-glucose + Ubiquinone-8 -> Gluconolactone + Ubiquinol-8  (cytosol)
   Genes: 1168588.3.646_17.peg

12. Phosphopentomutase (PPM), EC 5.4.2.-, 5.4.2.2, 5.4.2.7
   alpha-D-Ribose 1-phosphate <-> alpha-D-Ribose 5-phosphate  (cytosol)
   MetaNetX MNXR103115

13. Phosphoribosylpyrophosphate Synthetase (PRPPS), EC 2.7.6.1
   ATP + alpha-D-Ribose 5-phosphate <-> AMP + H+ + 5-Phospho-alpha-D-ribose 1-diphosphate  (cytosol)
   Genes: W9G_RS13810 or W9G_RS19600
   MetaNetX MNXR103215

14. Ribose-5-Phosphate Isomerase (RPI), EC 5.3.1.6
   alpha-D-Ribose 5-phosphate <-> D-ribulose 5-phosphate(2-)  (cytosol)
   Genes: 1168588.3.1737_39.peg
   MetaNetX MNXR104084

15. Ribulose 5-Phosphate 3-Epimerase (RPE), EC 5.1.3.1
   D-ribulose 5-phosphate(2-) <-> D-xylulose 5-phosphate(2-)  (cytosol)
   Genes: W9G_RS20320
   KEGG R01529; MetaNetX MNXR104083

16. Ribokinase (RBK), EC 2.7.1.15
   ATP + D-ribose -> ADP + H+ + alpha-D-Ribose 5-phosphate  (cytosol)
   Genes: W9G_RS13020
   MetaNetX MNXR103431